Metabolic pathways in an organism or community that the file does not name (part 13 of 22)
Subsystem of kegg_model (ArnaudBelcour/kegg2bipartitegraph), a genome-scale metabolic model of an organism or community that the file does not name. It holds 4848 reactions and 4733 genes.

- 1-Phosphatidyl-1D-myo-inositol 3,5-bisphosphate + H2O → 1-Phosphatidyl-1D-myo-inositol 3-phosphate + Orthophosphate in the cytosol. R12124, encoded by K22913.
- Stachyose + H2O → Raffinose + D-Galactose in the cytosol. a-galactosidase (stachyose), encoded by K01189 or K07406 or K07407.
- Raffinose + H2O → Melibiose + D-Fructose in the cytosol. raffinose fructohydrolase, encoded by K01193 or K28898.
- Melibiose + H2O → D-Galactose + D-Glucose in the cytosol. melibiose galactohydrolase, encoded by K01189 or K07406 or K07407.
- Raffinose + H2O → D-Galactose + Sucrose in the cytosol. raffinose galactohydrolase, encoded by K01189 or K07406 or K07407.
- Stachyose + H2O → D-Gal alpha 1->6D-Gal alpha 1->6D-Glucose + D-Fructose in the cytosol. stachyose fructohydrolase, encoded by K01193 or K28898.
- D-Gal alpha 1->6D-Gal alpha 1->6D-Glucose + H2O → D-Galactose + Melibiose in the cytosol. rxn03838, encoded by K01189 or K07406 or K07407.
- 5-Amino-6-(1-D-ribitylamino)uracil + L-Tyrosine + S-Adenosyl-L-methionine → 5-Amino-5-(4-hydroxybenzyl)-6-(D-ribitylimino)-5,6-dihydrouracil + Iminoglycine + L-Methionine + 5'-Deoxyadenosine in the cytosol. 5-amino-6-(D-ribitylamino)uracil:L-tyrosine 4-hydroxybenzyltransferase, encoded by K11779 or K11781.
- 5-Amino-5-(4-hydroxybenzyl)-6-(D-ribitylimino)-5,6-dihydrouracil + S-Adenosyl-L-methionine → 7,8-Didemethyl-8-hydroxy-5-deazariboflavin + Ammonia + L-Methionine + 5'-Deoxyadenosine in the cytosol. 5-amino-5-(4-hydroxybenzyl)-6-(D-ribitylimino)-5,6-dihydrouracil ammonia-lyase (7,8-didemethyl-8-hydroxy-5-deazariboflavin-forming), encoded by K11779 or K11780.
- 7,8-Didemethyl-8-hydroxy-5-deazariboflavin + (2S)-Lactyl-2-diphospho-5'-guanosine → Coenzyme F420-0 + GMP in the cytosol. (2S)-lactyl-2-diphospho-5'-guanosine:7,8-didemethyl-8-hydroxy-5-deazariboflavin 2-phospho-L-lactate transferase, encoded by K11212.
- beta-D-Fructose 2,6-bisphosphate + H2O → beta-D-Fructose 2-phosphate + Orthophosphate in the cytosol. D-fructose-2,6-bisphosphate 6-phosphohydrolase, no gene assigned.
- beta-D-Fructose 2-phosphate + H2O → D-Fructose + Orthophosphate in the cytosol. D-fructose 2-phosphate phosphatase, no gene assigned.
- Protein N(pi)-phospho-L-histidine + Lactose → Protein histidine + Lactose 6'-phosphate in the cytosol. protein-N(pi)-phosphohistidine:lactose 6-phosphotransferase, encoded by K02786 or K02788.
- Lactose 6'-phosphate + H2O → beta-D-Glucose + D-Galactose 6-phosphate in the cytosol. lactose 6-phosphate 6-phosphogalactohydrolase, encoded by K01220.
- D-Galactose 6-phosphate → D-Tagatose 6-phosphate in the cytosol. D-galactose 6-phosphate ketol-isomerase, encoded by K01819.
- 3-Indoleacetonitrile + 2 H2O → Indole-3-acetate + Ammonia in the cytosol. 3-indoleacetonitrile aminohydrolase, encoded by K01501.
- 2,6-Dichlorohydroquinone + Oxygen + H2O → 2-Chloromaleylacetate + Hydrochloric acid in the cytosol. rxn03708, encoded by K15242.
- 2-Chloromaleylacetate + NADH → 2-Maleylacetate + NAD+ + Cl- in the cytosol. rxn06904, encoded by K00217.
- Trypanothione + NADP+ → Trypanothione disulfide + NADPH + H+ in the cytosol. trypanathione:NADP+ oxidoreductase, encoded by K04283.
- Trypanothione + Tryparedoxin disulfide → Trypanothione disulfide + Tryparedoxin in the cytosol. rxn12051, no gene assigned.
- Tryparedoxin + ROOH → Tryparedoxin disulfide + H2O + ROH in the cytosol. tryparedoxin:hydroperoxide oxidoreductase, encoded by K11185 or K11186 or K11207.
- 2'-Deoxyribonucleoside diphosphate + Tryparedoxin disulfide + H2O → Ribonucleoside diphosphate + Tryparedoxin in the cytosol. 2'-deoxyribonucleoside-diphosphate:tryparedoxin-disulfide 2'-oxidoreductase, encoded by K10807 or K10808.
- S-Adenosyl-L-methionine + 3-Demethylubiquinol → S-Adenosyl-L-homocysteine + Ubiquinol in the cytosol. S-adenosyl-L-methionine:3-demethylubiquinol 3-O-methyltransferase, encoded by K00568.
- Protoporphyrinogen IX + 3 Acceptor → Protoporphyrin + 3 Reduced acceptor in the cytosol. R12605, encoded by K08973.
- ATP + Protoporphyrin + Magnesium cation + H2O → ADP + Orthophosphate + Magnesium protoporphyrin + 2 H+ in the cytosol. magnesium-protoporphyrin IX chelatase, encoded by K03403 or K03404 or K03405.
- S-Adenosyl-L-methionine + Magnesium protoporphyrin → S-Adenosyl-L-homocysteine + Magnesium protoporphyrin monomethyl ester in the cytosol. S-adenosyl-L-methionine:magnesium-protoporphyrin-IX O-methyltransferase, encoded by K03428.
- Magnesium protoporphyrin monomethyl ester + 3 NADPH + 3 H+ + 3 Oxygen → Divinylprotochlorophyllide + 3 NADP+ + 5 H2O in the cytosol. magnesium-protoporphyrin-IX 13-monomethyl ester,NADPH:oxygen oxidoreductase (hydroxylating), encoded by K04035.
- Divinylprotochlorophyllide + NADPH + H+ → Protochlorophyllide + NADP+ in the cytosol. chlorophyllide-a:NADP+ oxidoreductase, encoded by K19073.
- Divinylprotochlorophyllide + 2 H+ → Protochlorophyllide in the cytosol. rxn04158, encoded by K04036.
- Magnesium protoporphyrin monomethyl ester + S-Adenosyl-L-methionine + H2O → 13(1)-Hydroxy-magnesium-protoporphyrin IX 13-monomethyl ester + 5'-Deoxyadenosine + L-Methionine in the cytosol. magnesium-protoporphyrin-IX 13-monomethyl ester,S-adenosyl-L-methionine:H2O oxidoreductase (hydroxylating), encoded by K04034.
- 13(1)-Hydroxy-magnesium-protoporphyrin IX 13-monomethyl ester + S-Adenosyl-L-methionine → 13(1)-Oxo-magnesium-protoporphyrin IX 13-monomethyl ester + 5'-Deoxyadenosine + L-Methionine in the cytosol. magnesium-protoporphyrin-IX 13-monomethyl ester,S-adenosyl-L-methionine:H2O oxidoreductase (hydroxylating), encoded by K04034.
- 13(1)-Oxo-magnesium-protoporphyrin IX 13-monomethyl ester + S-Adenosyl-L-methionine → Divinylprotochlorophyllide + 5'-Deoxyadenosine + L-Methionine in the cytosol. magnesium-protoporphyrin-IX 13-monomethyl ester,S-adenosyl-L-methionine:H2O oxidoreductase (hydroxylating), encoded by K04034.
- Protoporphyrin + Fe2+ → Heme + 2 H+ in the cytosol. protoheme ferro-lyase (protoporphyrin-forming), encoded by K01772.
- Heme + H2O + trans,trans-Farnesyl diphosphate → Heme O + Diphosphate in the cytosol. (2E,6E)-farnesyl-diphosphate:protoheme IX farnesyltranstransferase, encoded by K02257.
- Heme + 3 [Reduced NADPH---hemoprotein reductase] + 3 Oxygen → Biliverdin + CO + Fe2+ + 3 [Oxidized NADPH---hemoprotein reductase] + 3 H2O in the cytosol. protoheme,NADPH---hemoprotein reductase:oxygen oxidoreductase (alpha-methene-oxidizing, hydroxylating), encoded by K00510 or K21418.
- Ethylbenzene + H2O + Acceptor → (S)-1-Phenylethanol + Reduced acceptor in the cytosol. ethylbenzene:(acceptor) oxidoreductase, encoded by K10700 or K17048 or K17049.
- Phenethylamine + H2O + Acceptor → Phenylacetaldehyde + Ammonia + Reduced acceptor in the cytosol. phenethylamine:(acceptor) oxidoreductase (deaminating), encoded by K13371 or K13372.
- 2-Furoyl-CoA + Acceptor + H2O → S-(5-Hydroxy-2-furoyl)-CoA + Reduced acceptor in the cytosol. 2-furoyl-CoA:(acceptor) 5-oxidoreductase (hydroxylating), encoded by K16877 or K16878 or K16879.
- S-(5-Hydroxy-2-furoyl)-CoA + H2O → 2-Oxoglutaryl-CoA in the cytosol. R10211, no gene assigned.
- 2-Oxoglutaryl-CoA + H2O → 2-Oxoglutarate + CoA in the cytosol. RXN-13098, encoded by K16880.
- Cyclohexane-1-carbonyl-CoA + Acceptor → Cyclohex-1-ene-1-carbonyl-CoA + Reduced acceptor in the cytosol. rxn06944, encoded by K04117.
- Cyclohex-1-ene-1-carbonyl-CoA + H2O → 2-Hydroxycyclohexane-1-carbonyl-CoA in the cytosol. rxn03879, encoded by K07534.
- 2-Hydroxycyclohexane-1-carbonyl-CoA + NAD+ → 2-Oxocyclohexane-1-carbonyl-CoA + NADH + H+ in the cytosol. rxn03864, encoded by K07535.
- 2-Oxocyclohexane-1-carbonyl-CoA + H2O → Pimeloyl-CoA in the cytosol. rxn03871, encoded by K07536.
- Pimeloyl-CoA + NAD+ → 6-Carboxyhex-2-enoyl-CoA + NADH + H+ in the cytosol. pimeloyl-CoA:NAD+ oxidoreductase, encoded by K04118 or K28556.
- 6-Carboxyhex-2-enoyl-CoA + H2O → 3-Hydroxypimeloyl-CoA in the cytosol. dicarboxylate enoyl-coa hydratase (c7:0), no gene assigned.
- Dihydroisopentenyldehydrorhodopin + Acceptor → Isopentenyldehydrorhodopin + Reduced acceptor in the cytosol. dihydroisopentenyldehydrorhodopin:acceptor 3,4-oxidoreductase, encoded by K20611.
- Dimethylallyl diphosphate + Isopentenyldehydrorhodopin + H2O → Dihydrobisanhydrobacterioruberin + Diphosphate in the cytosol. dimethylallyl-diphosphate:isopentenyldehydrorhodopin dimethylallyltransferase (hydrating, dihydrobisanhydrobacterioruberin-forming), encoded by K20616.
- all-trans-Neurosporene + H2O → Chloroxanthin in the cytosol. lycopene hydro-lyase (1-hydroxy-1,2-dihydrolycopene-forming), encoded by K09844.
- Chloroxanthin → Demethylspheroidene in the cytosol. 1-hydroxy-1,2-dihydrolycopene:acceptor oxidoreductase, encoded by K09845.
- Demethylspheroidene + S-Adenosyl-L-methionine → Spheroidene + S-Adenosyl-L-homocysteine in the cytosol. S-adenosyl-L-methionine:demethylspheroidene O-methyltransferase, encoded by K09846.
- Spheroidene + H2O → Hydroxyspheroidene in the cytosol. lycopene hydro-lyase (1-hydroxy-1,2-dihydrolycopene-forming), encoded by K09844.
- Spheroidene + 2 Oxygen + 4 Reduced ferredoxin + 4 H+ → Spheroidenone + 3 H2O + 4 Oxidized ferredoxin in the cytosol. spheroidene,reduced-ferredoxin:oxygen oxidoreductase (spheroiden-2-one-forming), encoded by K09847.
- Spheroidenone + H2O → Hydroxyspheroidenone in the cytosol. lycopene hydro-lyase (1-hydroxy-1,2-dihydrolycopene-forming), encoded by K09844.
- Chloroxanthin + S-Adenosyl-L-methionine → 3,4-Dihydrospheroidene + S-Adenosyl-L-homocysteine in the cytosol. demethylspheroidene O-methyltransferase, encoded by K09846.
- ATP + 4-Hydroxytryptamine → ADP + Norbaeocystin in the cytosol. ATP:4-hydroxytryptamine 4-phosphotransferase, encoded by K22435.
- S-Adenosyl-L-methionine + Norbaeocystin → S-Adenosyl-L-homocysteine + Baeocystin in the cytosol. S-adenosyl-L-methionine:norbaeocystin N-methyltransferase, encoded by K22436.
- S-Adenosyl-L-methionine + Baeocystin → S-Adenosyl-L-homocysteine + Psilocybin in the cytosol. S-adenosyl-L-methionine:baeocystin N-methyltransferase, encoded by K22436.
- Psilocybin → Psilocin in the cytosol. R12142, no gene assigned.
- ATP + Psilocin → ADP + Psilocybin in the cytosol. ATP:psilocin 4-phosphotransferase, encoded by K22435.
- 2,6-Dihydroxypseudooxynicotine + H2O → 2,6-Dihydroxypyridine + 4-Methylaminobutyrate in the cytosol. 2,6-dihydroxypseudooxynicotine hydrolase, encoded by K19188.
- 4-Methylaminobutyrate + Oxygen + H2O → Succinate semialdehyde + Methylamine + Hydrogen peroxide in the cytosol. 4-methylaminobutanoate methylamidohydrolase;, encoded by K20155.
- (R)-6-Hydroxynicotine + Oxygen → 5-(6-Hydroxypyridin-3-yl)-1-methyl-3,4-dihydro-2H-pyrrol-1-ium + Hydrogen peroxide in the cytosol. (R)-6-hydroxynicotine:oxygen oxidoreductase, encoded by K19890.
- 5-(6-Hydroxypyridin-3-yl)-1-methyl-3,4-dihydro-2H-pyrrol-1-ium + H2O → 6-Hydroxypseudooxynicotine in the cytosol. R13643, no gene assigned.
- (8S)-3',8-Cyclo-7,8-dihydroguanosine 5'-triphosphate + H2O → Precursor Z + Diphosphate in the cytosol. (8S)-3',8-cyclo-7,8-dihydroguanosine 5'-triphosphate lyase (cyclic pyranopterin phosphate-forming), encoded by K03637 or K20967.
- Precursor Z + 2 Thiocarboxy-[sulfur-carrier protein] → Molybdopterin + 2 Sulfur-carrier protein in the cytosol. thiocarboxylated molybdopterin synthase:cyclic pyranopterin phosphate sulfurtransferase, encoded by K03635 or K21142.
- ATP + Molybdopterin → Diphosphate + Adenylated molybdopterin in the cytosol. ATP:molybdopterin adenylyltransferase, encoded by K03638 or K03831 or K15376.
- Adenylated molybdopterin + Molybdate → Molybdoenzyme molybdenum cofactor + AMP + H2O in the cytosol. adenylyl-molybdopterin:molybdate molybdate transferase (AMP-forming), encoded by K03750 or K15376.
- Molybdoenzyme molybdenum cofactor + GTP → Guanylyl molybdenum cofactor + Diphosphate in the cytosol. GTP:molybdenum cofactor guanylyltransferase, encoded by K03752 or K13818.
- S-Adenosyl-L-methionine + 5-Hydroxybenzimidazole → S-Adenosyl-L-homocysteine + 5-Methoxybenzimidazole in the cytosol. R12854, encoded by K25497.
- 5-Methoxybenzimidazole → 5-Methoxy-6-methylbenzimidazole in the cytosol. R12855, encoded by K25498.
- 5-Methoxy-6-methylbenzimidazole → Dimethylbenzimidazole in the cytosol. R12856, encoded by K25499.
- Nicotinate D-ribonucleotide + Dimethylbenzimidazole → Nicotinate + N1-(5-Phospho-alpha-D-ribosyl)-5,6-dimethylbenzimidazole + H+ in the cytosol. nicotinate-nucleotide:dimethylbenzimidazole phospho-D-ribosyltransferase, encoded by K00768.
- N1-(5-Phospho-alpha-D-ribosyl)-5,6-dimethylbenzimidazole + H2O → alpha-Ribazole + Orthophosphate in the cytosol. alpha-ribazole 5-phosphate phosphatase, encoded by K02226 or K22316.
- L-Aspartate 4-semialdehyde + 6-Deoxy-5-ketofructose 1-phosphate → 2-Amino-3,7-dideoxy-D-threo-hept-6-ulosonic acid + Hydroxypyruvaldehyde phosphate in the cytosol. L-aspartate 4-semialdehyde:1-deoxy-D-threo-hexo-2,5-diulose 6-phosphate methylglyoxaltransferase, encoded by K16306.
- 2-Amino-3,7-dideoxy-D-threo-hept-6-ulosonic acid + H2O + NAD+ → 3-Dehydroquinate + Ammonia + NADH + H+ in the cytosol. 2-amino-3,7-dideoxy-D-threo-hept-6-ulosonate:NAD+ oxidoreductase (deaminating), encoded by K11646.
- 3-Geranylgeranylindole + Oxygen + NADPH + H+ → 10,11-Epoxy-3-geranylgeranylindole + NADP+ + H2O in the cytosol. 3-geranylgeranylindole,NADPH:oxygen oxidoreductase (10,11-epoxidizing), encoded by K18386.
- 10,11-Epoxy-3-geranylgeranylindole → Emindole SB in the cytosol. R10352, encoded by K18387.
- Emindole SB + Oxygen + NADPH + H+ → 14,15-Epoxyemindole SB + NADP+ + H2O in the cytosol. emindole-SB,NADPH:oxygen oxidoreductase (14,15-epoxidizing), encoded by K18386.
- 14,15-Epoxyemindole SB → Paspaline in the cytosol. R10353, encoded by K18387.
- 2 Geranylgeranyl diphosphate → Diphosphate + Prephytoene diphosphate in the cytosol. geranylgeranyl-diphosphate:geranylgeranyl-diphosphate geranylgeranyltransferase (prephytoene-diphosphate-forming), encoded by K02291 or K17841 or K23152.
- Prephytoene diphosphate → Diphosphate + 15-cis-Phytoene in the cytosol. prephytoene diphosphate:geranylgeranyl-diphosphate geranylgeranyltransferase, encoded by K02291 or K17841.
- 15-cis-Phytoene + Plastoquinone → 15,9'-dicis-Phytofluene + Plastoquinol in the cytosol. 15-cis-phytoene:plastoquinone oxidoreductase, encoded by K02293.
- Plastoquinol + 2 Oxidized plastocyanin + 2 H+ → Plastoquinone + 2 Reduced plastocyanin + 4 H+ in the cytosol. plastoquinol:oxidized-plastocyanin oxidoreductase, encoded by K02636.
- 2 H2O + 2 Plastoquinone + 4 hn → Oxygen + 2 Plastoquinol in the cytosol. H2O:plastoquinone reductase (light-dependent), encoded by K02703 or K02706.
- 15,9'-dicis-Phytofluene + Plastoquinone → 9,15,9'-tricis-zeta-Carotene + Plastoquinol in the cytosol. 15,9'-dicis-phytofluene:plastoquinone oxidoreductase, encoded by K02293.
- 9,15,9'-tricis-zeta-Carotene → 9,9'-dicis-zeta-Carotene in the cytosol. 9,15,9'-tricis-zeta-carotene cis-trans-isomerase, encoded by K15744.
- 9,9'-dicis-zeta-Carotene + Quinone → 7,9,9'-tricis-Neurosporene + Hydroquinone in the cytosol. 9,9'-dicis-zeta-carotene:quinone oxidoreductase, encoded by K00514.
- 7,9,9'-tricis-Neurosporene + Quinone → 7,9,7',9'-tetracis-Lycopene + Hydroquinone in the cytosol. 7,9,9'-tricis-neurosporene:quinone oxidoreductase, encoded by K00514.
- 7,9,7',9'-tetracis-Lycopene → Lycopene in the cytosol. 7,9,7',9'-tetracis-lycopene cis-trans-isomerase, encoded by K09835.
- Dimethylallyl diphosphate + Lycopene + H2O → Dihydroisopentenyldehydrorhodopin + Diphosphate in the cytosol. dimethylallyl-diphosphate:all-trans-lycopene dimethylallyltransferase (hydrating, dihydroisopentenyldehydrorhodopin-forming), encoded by K20616.
- Lycopene + H2O → 1-Hydroxy-1,2-dihydrolycopene in the cytosol. lycopene hydro-lyase (1-hydroxy-1,2-dihydrolycopene-forming), encoded by K09844.
- 1-Hydroxy-1,2-dihydrolycopene + S-Adenosyl-L-methionine → 3,4-Dihydroanhydrorhodovibrin + S-Adenosyl-L-homocysteine in the cytosol. S-adenosyl-L-methionine:demethylspheroidene O-methyltransferase, encoded by K09846.
- 3,4-Dihydroanhydrorhodovibrin + H2O → 3',4'-Dihydrorhodovibrin in the cytosol. lycopene hydro-lyase (1-hydroxy-1,2-dihydrolycopene-forming), encoded by K09844.
- 3',4'-Dihydrorhodovibrin + S-Adenosyl-L-methionine → 3,4,3',4'-Tetrahydrospirilloxanthin + S-Adenosyl-L-homocysteine in the cytosol. S-adenosyl-L-methionine:demethylspheroidene O-methyltransferase, encoded by K09846.
- Lycopene → gamma-Carotene in the cytosol. carotenoid beta-end group lyase (decyclizing), encoded by K06443 or K14605 or K14606 or K17841 or K22502.
- gamma-Carotene + H2O → 1'-Hydroxy-gamma-carotene in the cytosol. lycopene hydro-lyase (1-hydroxy-1,2-dihydrolycopene-forming), encoded by K09844.
- 1'-Hydroxy-gamma-carotene → 1'-Hydroxy-1',2'-dihydro-beta,psi-caroten-4'-one in the cytosol. R12752, encoded by K25073.
- 1'-Hydroxy-1',2'-dihydro-beta,psi-caroten-4'-one + S-Adenosyl-L-methionine → Thiothece-474 + S-Adenosyl-L-homocysteine in the cytosol. S-adenosyl-L-methionine:1'-hydroxy-1',2'-dihydro-beta,psi-caroten-4'-one O-methyltransferase, encoded by K09846.
- gamma-Carotene → beta-Carotene in the cytosol. carotenoid beta-end group lyase (decyclizing), encoded by K06443 or K14605 or K14606 or K17841 or K22502.
- beta-Carotene + Oxygen → 2 Retinal in the cytosol. beta-carotene:oxygen 15,15'-oxidoreductase (bond-cleaving), encoded by K00515.
- Retinal → 11-cis-Retinal in the cytosol. all-trans-retinal 11-cis-trans-isomerase, no gene assigned.
- Retinal + Oxygen + H2O → Retinoate + Hydrogen peroxide in the cytosol. retinal:oxygen oxidoreductase, encoded by K00157.
- Retinoate + [Reduced NADPH---hemoprotein reductase] + Oxygen → all-trans-4-Hydroxyretinoic acid + [Oxidized NADPH---hemoprotein reductase] + H2O in the cytosol. rxn11902, encoded by K07408 or K07409 or K07411 or K07412 or K07413 or K07420 or K07423 or K07424 or K07437 or K12664 or K12665 or K17683 or K17689 or K17690 or K17691 or K17709 or K17718 or K17719 or K17720.
- Retinal + NAD+ + H2O → Retinoate + NADH + H+ in the cytosol. retinal:NAD+ oxidoreductase, encoded by K07249.
- beta-Carotene → Echinenone in the cytosol. R12179, encoded by K02292.
- Echinenone → Canthaxanthin in the cytosol. R12180, encoded by K02292.
- Lycopene → delta-Carotene in the cytosol. carotenoid psi-end group lyase (decyclizing), encoded by K06444.
- delta-Carotene → alpha-Carotene in the cytosol. carotenoid beta-end group lyase (decyclizing), encoded by K06443.
- alpha-Carotene + 2 Reduced ferredoxin + H+ + Oxygen → Zeinoxanthin + 2 Oxidized ferredoxin + H2O in the cytosol. alpha-carotene,reduced ferredoxin [iron-sulfur] cluster:oxygen 3-oxidoreductase, encoded by K15746 or K15747.
- Zeinoxanthin + [Reduced NADPH---hemoprotein reductase] + Oxygen → Lutein + [Oxidized NADPH---hemoprotein reductase] + H2O in the cytosol. zeinoxanthin,[reduced NADPH---hemoprotein reductase]:oxygen oxidoreductase (3-hydroxylating), encoded by K09837.
- delta-Carotene → epsilon-Carotene in the cytosol. carotenoid psi-end group lyase (decyclizing), encoded by K06444.
- Geranylgeranyl diphosphate → Taxa-4(5),11(12)-diene + Diphosphate in the cytosol. geranylgeranyl-diphosphate diphosphate-lyase (cyclizing, taxadiene forming), encoded by K12921.
- Taxa-4(5),11(12)-diene + [Reduced NADPH---hemoprotein reductase] + Oxygen → Taxa-4(20),11(12)-dien-5alpha-ol + [Oxidized NADPH---hemoprotein reductase] + H2O in the cytosol. taxa-4,11-diene,hydrogen-donor:oxygen oxidoreductase (5alpha-hydroxylating), encoded by K14039.
- Geranylgeranyl diphosphate → Copalyl diphosphate in the cytosol. (+)-copalyl-diphosphate lyase (decyclizing), encoded by K12927 or K14041 or K14042 or K18113 or K19571 or K20514 or K28987.
- Copalyl diphosphate → (-)-Abietadiene + Diphosphate in the cytosol. (+)-copalyl-diphosphate diphosphate-lyase [cyclizing, abieta-7,13-diene-forming], encoded by K12927.
- (-)-Abietadiene + [Reduced NADPH---hemoprotein reductase] + Oxygen → Abietinol + [Oxidized NADPH---hemoprotein reductase] + H2O in the cytosol. abieta-7,13-diene,[reduced NADPH---hemoprotein reductase]:oxygen oxidoreductase (18-hydroxylating), no gene assigned.
- Abietinol + [Reduced NADPH---hemoprotein reductase] + Oxygen → Abietal + [Oxidized NADPH---hemoprotein reductase] + 2 H2O in the cytosol. abietinol,[reduced NADPH---hemoprotein reductase]:oxygen oxidoreductase (18-hydroxylating), encoded by K14040.
- Abietal + H2O + NAD+ → Abietate + NADH + 2 H+ in the cytosol. abietadienal:NAD+ oxidoreductase, no gene assigned.
- trans,trans-Farnesyl diphosphate → delta-Cadinene + Diphosphate in the cytosol. 2-trans,6-trans-farnesyl-diphosphate diphosphate-lyase (cyclizing, (+)-delta-cadinene-forming), encoded by K14183 or K22065.
- trans,trans-Farnesyl diphosphate → gamma-Humulene + Diphosphate in the cytosol. (2E,6E)-farnesyl-diphosphate diphosphate-lyase (gamma-humulene-forming), encoded by K14186.
- trans,trans-Farnesyl diphosphate + H2O → (1E,4S,5E,7R)-Germacra-1(10),5-dien-11-ol + Diphosphate in the cytosol. 2-trans,6-trans-farnesyl-diphosphate diphosphate-lyase [(1E,4S,5E,7R)-germacra-1(10),5-dien-11-ol-forming], encoded by K10187.
- trans,trans-Farnesyl diphosphate → Longifolene + Diphosphate in the cytosol. (2E,6E)-farnesyl-diphosphate diphosphate-lyase (longifolene-forming), encoded by K14185.
- 2 trans,trans-Farnesyl diphosphate → Diphosphate + Presqualene diphosphate in the cytosol. farnesyl-diphosphate:farnesyl-diphosphate farnesyltransferase, encoded by K00801 or K10208.
- Presqualene diphosphate + NADPH + H+ → Diphosphate + Squalene + NADP+ in the cytosol. presqualene-diphosphate diphosphate-lyase (reducing, squalene-forming), encoded by K00801.
- Squalene + Oxygen + [Reduced NADPH---hemoprotein reductase] → (S)-2,3-Epoxysqualene + [Oxidized NADPH---hemoprotein reductase] + H2O in the cytosol. squalene,NADPH-hemoprotein:oxygen oxidoreductase (2,3-epoxidizing), encoded by K00511.
- (S)-2,3-Epoxysqualene → Lanosterol in the cytosol. (S)-2,3-epoxysqualene mutase (cyclizing, lanosterol-forming), encoded by K01852.
- Lanosterol + 6 Reduced ferredoxin + 6 H+ + 3 Oxygen → 4,4-Dimethyl-5alpha-cholesta-8,14,24-trien-3beta-ol + Formate + 6 Oxidized ferredoxin + 4 H2O in the cytosol. lanosterol,reduced ferredoxin:oxygen oxidoreductase (14-methyl cleaving), encoded by K05917.
- Lanosterol + 3 [Reduced NADPH---hemoprotein reductase] + 3 Oxygen → 4,4-Dimethyl-5alpha-cholesta-8,14,24-trien-3beta-ol + Formate + 3 [Oxidized NADPH---hemoprotein reductase] + 4 H2O in the cytosol. lanosterol,[reduced NADPH---hemoprotein reductase]:oxygen oxidoreductase (14-methyl cleaving), encoded by K05917.
- (S)-2,3-Epoxysqualene → Cycloartenol in the cytosol. (S)-2,3-epoxysqualene mutase (cyclizing, cycloartenol-forming), encoded by K01853.
- Cycloartenol + S-Adenosyl-L-methionine → 24-Methylidenecycloartanol + S-Adenosyl-L-homocysteine in the cytosol. rxn07312, encoded by K00559.
- 24-Methylidenecycloartanol + 6 Ferrocytochrome b5 + 3 Oxygen + 6 H+ → 3beta-Hydroxy-4beta,14alpha-dimethyl-9beta,19-cyclo-5alpha-ergost-24(24(1))-en-4alpha-carboxylate + 6 Ferricytochrome b5 + 4 H2O in the cytosol. 24-methylidenecycloartanol,ferrocytochrome-b5:oxygen oxidoreductase (C-4alpha-methyl-hydroxylating), encoded by K14423.
- 3beta-Hydroxy-4beta,14alpha-dimethyl-9beta,19-cyclo-5alpha-ergost-24(24(1))-en-4alpha-carboxylate + NAD+ → Cycloeucalenone + NADH + CO2 + H+ in the cytosol. 3beta-hydroxy-4beta,14alpha-dimethyl-9beta,19-cyclo-5alpha-ergost-24(24(1))-en-4alpha-carboxylate:NAD+ 3-oxidoreductase (decarboxylating), encoded by K23558.
- Cycloeucalenone + NADPH + H+ → Cycloeucalenol + NADP+ in the cytosol. cycloeucalenol:NADP+ 3-oxidoreductase, no gene assigned.
- Cycloeucalenol → Obtusifoliol in the cytosol. cycloeucalenol lyase (cyclopropane-decyclizing), encoded by K08246.
- Obtusifoliol + 3 [Reduced NADPH---hemoprotein reductase] + 3 Oxygen → 4alpha-Methyl-5alpha-ergosta-8,14,24(28)-trien-3beta-ol + Formate + 3 [Oxidized NADPH---hemoprotein reductase] + 4 H2O in the cytosol. obtusifoliol,[reduced NADPH---hemoprotein reductase]:oxygen oxidoreductase (14-methyl cleaving), encoded by K05917.
- 4alpha-Methyl-5alpha-ergosta-8,14,24(28)-trien-3beta-ol + NADPH + H+ → 4alpha-Methylfecosterol + NADP+ in the cytosol. rxn07314, encoded by K00222.
- 4alpha-Methylfecosterol → 24-Methylenelophenol in the cytosol. rxn07315, encoded by K01824.
- S-Adenosyl-L-methionine + 24-Methylenelophenol → S-Adenosyl-L-homocysteine + 24-Ethylidenelophenol in the cytosol. S-adenosyl-L-methionine:24-methylenelophenol C-methyltransferase, encoded by K08242.
- 24-Ethylidenelophenol + 6 Ferrocytochrome b5 + 3 Oxygen + 6 H+ → 4alpha-Carboxy-stigmasta-7,24(24(1))-dien-3beta-ol + 6 Ferricytochrome b5 + 4 H2O in the cytosol. 24-ethylidenelophenol,ferrocytochrome-b5:oxygen oxidoreductase (C-4alpha-methyl-hydroxylating), encoded by K14424.
- 4alpha-Carboxy-stigmasta-7,24(24(1))-dien-3beta-ol + NAD+ → Avenastenone + NADH + CO2 + H+ in the cytosol. 4alpha-carboxy-stigmasta-7,24(24(1))-dien-3beta-ol:NAD+ 3-oxidoreductase (decarboxylating), encoded by K23558.
- Avenastenone + NADPH + H+ → Delta7-Avenasterol + NADP+ in the cytosol. delta7-avenasterol:NADP+ 3-oxidoreductase, no gene assigned.
- Delta7-Avenasterol + 2 Ferrocytochrome b5 + Oxygen + 2 H+ → 5-Dehydroavenasterol + 2 Ferricytochrome b5 + 2 H2O in the cytosol. delta7-avenasterol,ferrocytochrome b5:oxygen oxidoreductase 5,6-dehydrogenating, encoded by K00227.
- 5-Dehydroavenasterol → Isofucosterol in the cytosol. rxn07318, encoded by K00213.
- Isofucosterol + NADPH + H+ → beta-Sitosterol + NADP+ in the cytosol. rxn07319, encoded by K09828.
- beta-Sitosterol + NADPH + H+ + Oxygen → Stigmasterol + NADP+ + 2 H2O in the cytosol. beta-sitosterol,NADPH:oxygen oxidoreductase (22,23-dehydrogenating), encoded by K09832.
- 24-Methylenelophenol + 6 Ferrocytochrome b5 + 3 Oxygen + 6 H+ → 3beta-Hydroxyergosta-7,24(24(1))-dien-4alpha-carboxylate + 6 Ferricytochrome b5 + 4 H2O in the cytosol. 24-methylenelophenol,ferrocytochrome-b5:oxygen oxidoreductase (C-4alpha-methyl-hydroxylating), encoded by K14424.
- 3beta-Hydroxyergosta-7,24(24(1))-dien-4alpha-carboxylate + NAD+ → Episterone + NADH + CO2 + H+ in the cytosol. 3beta-hydroxyergosta-7,24(24(1))-dien-4alpha-carboxylate:NAD+ 3-oxidoreductase (decarboxylating), encoded by K23558.
- Episterone + NADPH + H+ → Episterol + NADP+ in the cytosol. episterol:NADP+ 3-oxidoreductase, no gene assigned.
- Episterol + 2 Ferrocytochrome b5 + Oxygen + 2 H+ → 5-Dehydroepisterol + 2 Ferricytochrome b5 + 2 H2O in the cytosol. episterol,ferrocytochrome b5:oxygen oxidoreductase 5,6-dehydrogenating, encoded by K00227.
- 5-Dehydroepisterol + NADPH + H+ + Oxygen → Ergosta-5,7,22,24(28)-tetraen-3beta-ol + NADP+ + 2 H2O in the cytosol. ergosta-5,7,24(28)-trien-3beta-ol,NADPH:oxygen oxidoreductase (22,23-dehydrogenating), encoded by K09831.
- 5-Dehydroepisterol → 24-Methylenecholesterol in the cytosol. rxn07323, encoded by K00213.
- 24-Methylenecholesterol + NADPH + H+ → 24-epi-Campesterol + NADP+ in the cytosol. R11096, encoded by K09828.
- 24-epi-Campesterol + NADPH + H+ + Oxygen → Brassicasterol + NADP+ + 2 H2O in the cytosol. 24-epi-campesterol,NADPH:oxygen oxidoreductase (22,23-dehydrogenating), encoded by K09832.
- 24-Methylenecholesterol + NADPH + H+ → Campesterol + NADP+ in the cytosol. rxn07324, encoded by K09828.
- Campesterol + Oxygen + [Reduced NADPH---hemoprotein reductase] → 22alpha-Hydroxy-campesterol + [Oxidized NADPH---hemoprotein reductase] + H2O in the cytosol. campesterol,NADPH---hemoprotein reductase:oxygen 22S-oxidoreductase (hydroxylating), encoded by K09587 or K12639.
- 22alpha-Hydroxy-campesterol + [Reduced NADPH---hemoprotein reductase] + Oxygen → (22S)-22-Hydroxycampest-4-en-3-one + [Oxidized NADPH---hemoprotein reductase] + 2 H2O in the cytosol. (22S)-22-hydroxycampesterol,[reduced NADPH-hemoprotein reductase]:oxygen 3-oxidoreductase, encoded by K09588.
- (22S)-22-Hydroxycampest-4-en-3-one + NADPH + H+ → 22alpha-Hydroxy-5alpha-campestan-3-one + NADP+ in the cytosol. 22alpha-hydroxy-5alpha-campestan-3-one:NADP+ delta4-oxidoreductase, encoded by K09591.
- 22alpha-Hydroxy-5alpha-campestan-3-one + [Reduced NADPH---hemoprotein reductase] + Oxygen → 3-Dehydro-6-deoxoteasterone + [Oxidized NADPH---hemoprotein reductase] + H2O in the cytosol. 22alpha-hydroxy-5alpha-campestan-3-one,[reduced NADPH---hemoprotein reductase]:oxygen oxidoreductase (C-23-hydroxylating), encoded by K12637 or K12638.
- 3-Dehydro-6-deoxoteasterone → 6-Deoxotyphasterol in the cytosol. rxn07305, no gene assigned.
- 6-Deoxotyphasterol + NADPH + H+ + Oxygen → 6-Deoxocastasterone + NADP+ + H2O in the cytosol. 6-deoxotyphasterol,NADPH:oxygen oxidoreductase (2alpha-hydroxylating), encoded by K20623.
- 6-Deoxocastasterone + Oxygen + [Reduced NADPH---hemoprotein reductase] → 6alpha-Hydroxycastasterone + H2O + [Oxidized NADPH---hemoprotein reductase] in the cytosol. 6-deoxocastasterone,NADPH---hemoprotein reductase:oxygen oxidoreductase (6alpha-hydroxylating), encoded by K09590 or K12640 or K25959.
- 6alpha-Hydroxycastasterone + Oxygen + [Reduced NADPH---hemoprotein reductase] → Castasterone + 2 H2O + [Oxidized NADPH---hemoprotein reductase] in the cytosol. 6alpha-hydroxy-castasterone,NADPH---hemoprotein reductase:oxygen 6-oxidoreductase, encoded by K09590 or K12640 or K25959.
- Castasterone + [Reduced NADPH---hemoprotein reductase] + Oxygen → Brassinolide + [Oxidized NADPH---hemoprotein reductase] + 2 H2O in the cytosol. castasterone,NADPH---hemoprotein reductase:oxygen oxidoreductase (lactonizing, brassinolide-forming), encoded by K12640 or K25959.
- Campesterol → Campest-4-en-3beta-ol in the cytosol. delta5-3-ketosteroid isomerase, no gene assigned.
- Campest-4-en-3beta-ol + NAD+ → Campest-4-en-3-one + NADH + H+ in the cytosol. 3-beta-hydroxysteroid dehydrogenase, no gene assigned.
- Campest-4-en-3-one + Oxygen + [Reduced NADPH---hemoprotein reductase] → (22S)-22-Hydroxycampest-4-en-3-one + [Oxidized NADPH---hemoprotein reductase] + H2O in the cytosol. campest-4-en-3-one,NADPH---hemoprotein reductase:oxygen 22S-oxidoreductase (hydroxylating), encoded by K09587 or K12639.
- Campest-4-en-3-one + NADPH + H+ → 5alpha-Campestan-3-one + NADP+ in the cytosol. 5alpha-campestan-3-one:NADP+ delta4-oxidoreductase, encoded by K09591.
- 5alpha-Campestan-3-one + Oxygen + [Reduced NADPH---hemoprotein reductase] → 22alpha-Hydroxy-5alpha-campestan-3-one + [Oxidized NADPH---hemoprotein reductase] + H2O in the cytosol. 5alpha-campestan-3-one,NADPH---hemoprotein reductase:oxygen 22S-oxidoreductase (hydroxylating), encoded by K09587 or K12639.
- 5alpha-Campestan-3-one → Campestanol in the cytosol. rxn07298, no gene assigned.
- Campestanol + Oxygen + [Reduced NADPH---hemoprotein reductase] → 6-Deoxocathasterone + [Oxidized NADPH---hemoprotein reductase] + H2O in the cytosol. campestanol,NADPH---hemoprotein reductase:oxygen 22S-oxidoreductase (hydroxylating), encoded by K09587 or K12639.
- 6-Deoxocathasterone + Oxygen → 6-Deoxoteasterone + H2O in the cytosol. 6-deoxocathasterone:brassinosteroid C23alpha-hydroxylase, encoded by K12637 or K12638.
- 6-Deoxoteasterone → 3-Dehydro-6-deoxoteasterone in the cytosol. 6-deoxoteasterone:brassinosteroid C3-oxidoreductase, encoded by K09589.
- 6-Deoxoteasterone + [Reduced NADPH---hemoprotein reductase] + Oxygen → 3-Dehydro-6-deoxoteasterone + [Oxidized NADPH---hemoprotein reductase] + 2 H2O in the cytosol. 6-deoxoteasterone,[reduced NADPH-hemoprotein reductase]:oxygen 3-oxidoreductase, encoded by K09588.
- (S)-2,3-Epoxysqualene → beta-Amyrin in the cytosol. (3S)-2,3-epoxy-2,3-dihydrosqualene mutase (cyclizing, beta-amyrin-forming), encoded by K15813 or K15815 or K20658 or K21928.
- beta-Amyrin + 3 Oxygen + 3 [Reduced NADPH---hemoprotein reductase] → Oleanolic acid + 3 [Oxidized NADPH---hemoprotein reductase] + 4 H2O in the cytosol. beta-amyrin,[reduced NADPH---hemoprotein reductase]:oxygen oxidoreductase (28-hydroxylating), encoded by K20667.
- Oleanolic acid → Echinocystic acid in the cytosol. R13149, encoded by K26481.
- Echinocystic acid → Quillaic acid in the cytosol. R13150, encoded by K26482.
- Quillaic acid → Quillaic acid 3-O-beta-D-glucuronide in the cytosol. R13151, encoded by K26483.
- Squalene + 2 Ferrocytochrome b5 + Oxygen + 2 H+ → (S)-2,3-Epoxysqualene + 2 Ferricytochrome b5 + H2O in the cytosol. R12355, encoded by K23485.
- Presqualene diphosphate → 4,4'-Diapophytoene + Diphosphate in the cytosol. presqualene-diphosphate diphosphate-lyase (15-cis-4,4'-diapophytoene-forming), encoded by K10208.
- 4,4'-Diapophytoene + 3 FAD → 4,4'-Diaponeurosporene + 3 FADH2 in the cytosol. 4,4'-diapophytoene:FAD oxidoreductase, encoded by K10209.
- 2 trans,trans-Farnesyl diphosphate + NADPH + H+ → Squalene + 2 Diphosphate + NADP+ in the cytosol. squalene synthase, encoded by K00801.
- Geranyl diphosphate → (+)-Camphene + Diphosphate in the cytosol. geranyl-diphosphate diphosphate-lyase [cyclizing, (+)-camphene-forming], no gene assigned.
- Geranyl diphosphate → (+)-3-Carene + Diphosphate in the cytosol. geranyl-diphosphate diphosphate-lyase [cyclizing, (+)-car-3-ene-forming], encoded by K21938.
- Geranyl diphosphate + H2O → Sabinene hydrate + Diphosphate in the cytosol. geranyl-diphosphate diphosphate-lyase (cyclizing, sabinene-hydrate-forming), no gene assigned.
- Geranyl diphosphate + H2O → Geraniol + Diphosphate in the cytosol. geranyl-diphosphate diphosphohydrolase, encoded by K20979.
- Geraniol + [Reduced NADPH---hemoprotein reductase] + Oxygen → (6E)-8-Hydroxygeraniol + [Oxidized NADPH---hemoprotein reductase] + H2O in the cytosol. geraniol,[reduced NADPH---hemoprotein reductase]:oxygen oxidoreductase (8-hydroxylating), encoded by K15099.
- (6E)-8-Hydroxygeraniol + 2 NADP+ → (6E)-8-Oxogeranial + 2 NADPH + 2 H+ in the cytosol. (6E)-8-hydroxygeraniol:NADP+ oxidoreductase, encoded by K23232.
- (6E)-8-Oxogeranial + NADPH + H+ → (S)-8-Oxocitronellyl enol + NADP+ in the cytosol. (S)-8-oxocitronellyl enol:NADP+ oxidoreductase, encoded by K20144.
- (S)-8-Oxocitronellyl enol → cis-trans-Nepetalactol in the cytosol. (S)-8-oxocitronellyl enol cyclase [(+)-cis,trans-nepetalactol-forming], encoded by K23862 or K23990.
- cis-trans-Nepetalactol + [Reduced NADPH---hemoprotein reductase] + Oxygen → 7-Deoxyloganetic alcohol + [Oxidized NADPH---hemoprotein reductase] + H2O in the cytosol. (+)-cis,trans-nepetalactol,[reduced NADPH---hemoprotein reductase]:oxygen oxidoreductase, encoded by K20618.
- 7-Deoxyloganetic alcohol + [Reduced NADPH---hemoprotein reductase] + Oxygen → Iridotrial + [Oxidized NADPH---hemoprotein reductase] + 2 H2O in the cytosol. 7-deoxyloganetic alcohol,[reduced NADPH---hemoprotein reductase]:oxygen oxidoreductase, encoded by K20618.
- Iridotrial → 7-Deoxyloganetin in the cytosol. rxn03450, no gene assigned.
- (6E)-8-Oxogeranial + NADH + H+ → (S)-8-Oxocitronellyl enol + NAD+ in the cytosol. (S)-8-oxocitronellyl enol:NAD+ oxidoreductase, encoded by K20144.
- Geranyl diphosphate → (-)-alpha-Pinene + Diphosphate in the cytosol. geranyl-diphosphate diphosphate-lyase [cyclizing, (-)-alpha-pinene-forming], encoded by K07384.
- Geranyl diphosphate → (S)-Limonene + Diphosphate in the cytosol. geranyl-diphosphate diphosphate-lyase [cyclizing; (4S)-limonene-forming], encoded by K15088 or K21925 or K21926.
- Geranyl diphosphate + H2O → (-)-alpha-Terpineol + Diphosphate in the cytosol. geranyl-diphosphate diphosphate-lyase [cyclizing, (-)-alpha-terpineol-forming], encoded by K07385 or K18108.
- Geranyl diphosphate → (-)-Camphene + Diphosphate in the cytosol. geranyl-diphosphate diphosphate-lyase [cyclizing, (-)-camphene-forming], encoded by K21925 or K22208.
- Isopentenyl diphosphate → Dimethylallyl diphosphate in the cytosol. isopentenyl-diphosphate Delta3-Delta2-isomerase, encoded by K01823.
- Dimethylallyl diphosphate + tRNA adenine → Diphosphate + tRNA containing 6-isopentenyladenosine in the cytosol. delta2-isopentenyl-diphosphate:tRNA isopentenyltransferase, encoded by K00791.
- tRNA containing 6-isopentenyladenosine → cis-Prenyl-tRNA in the cytosol. rxn07866, no gene assigned.
- cis-Prenyl-tRNA → cis-Zeatin riboside monophosphate in the cytosol. rxn07867, no gene assigned.
- cis-Zeatin riboside monophosphate + H2O → cis-Zeatin riboside + Orthophosphate in the cytosol. rxn07868, no gene assigned.
- cis-Zeatin riboside + H2O → cis-Zeatin + D-Ribose in the cytosol. rxn07869, no gene assigned.
- Dimethylallyl diphosphate + L-Tryptophan → Diphosphate + 4-(3-Methylbut-2-enyl)-L-tryptophan in the cytosol. dimethylallyl-diphosphate:L-tryptophan dimethylallyltransferase, encoded by K14130.
- 4-(3-Methylbut-2-enyl)-L-tryptophan + S-Adenosyl-L-methionine → 4-Dimethylallyl-L-abrine + S-Adenosyl-L-homocysteine in the cytosol. S-adenosyl-L-methionine:4-(3-methylbut-2-enyl)-L-tryptophan N-methyltransferase, encoded by K18884.
- 4-Dimethylallyl-L-abrine → Chanoclavine-I in the cytosol. R12104, no gene assigned.
- Chanoclavine-I + NAD+ → Chanoclavine-I aldehyde + NADH + H+ in the cytosol. chanoclavine-I:NAD+ oxidoreductase, encoded by K17746.
- Dimethylallyl diphosphate + 12alpha,13alpha-Dihydroxyfumitremorgin C → Diphosphate + Fumitremorgin B in the cytosol. dimethylallyl-diphosphate:12alpha,13alpha-dihydroxyfumitremorgin C dimethylallyl-N-1-transferase, encoded by K14134.